Glycolysis / Gluconeogenesis in Actinoplanes missouriensis (strain ATCC 14538 / DSM 43046 / CBS 188.64 / JCM 3121 / NCIMB 12654 / NBRC 102363 / 431)
Subsystem of Path2Models BMID000000141067, a genome-scale metabolic model of Actinoplanes missouriensis (strain ATCC 14538 / DSM 43046 / CBS 188.64 / JCM 3121 / NCIMB 12654 / NBRC 102363 / 431). It holds 40 reactions and 57 genes.
The model assigns no subsystems; reactions are grouped by the KEGG pathway of their KEGG reaction, so a group may be only a fragment of its pathway. Arrows are two-way because the pipeline did not curate directions.

1. D-fructose-1,6-bisphosphate D-glyceraldehyde-3-phosphate-lyase (glycerone-phosphate-forming), EC 4.1.2.13
   D-fructofuranose 1,6-bisphosphate(4-) <-> D-glyceraldehyde 3-phosphate + glycerone phosphate  (intracellular)
   Genes: AMIS_1030

2. D-glyceraldehyde-3-phosphate:NAD+ oxidoreductase (phosphorylating), EC 1.2.1.12, 1.2.1.13, 1.2.1.59
   H(+) + NADH(2-) + 3-phosphonato-D-glyceroyl phosphate(4-) <-> D-glyceraldehyde 3-phosphate + NAD(+) + phosphate  (intracellular)
   Genes: AMIS_16100 or AMIS_55010

3. D-glyceraldehyde-3-phosphate aldose-ketose-isomerase, EC 5.3.1.1
   glycerone phosphate <-> D-glyceraldehyde 3-phosphate  (intracellular)
   Genes: AMIS_16120

4. D-glyceraldehyde-3-phosphate:NADP+ oxidoreductase (phosphorylating), EC 1.2.1.13, 1.2.1.59
   H(+) + 3-phosphonato-D-glyceroyl phosphate(4-) + NADPH <-> NADP(+) + D-glyceraldehyde 3-phosphate + phosphate  (intracellular)
   Genes: AMIS_16100 or AMIS_55010

5. Ethanol:NADP+ oxidoreductase, EC 1.1.1.1, 1.1.1.184, 1.1.1.191, 1.1.1.2, 1.1.1.21, 1.1.1.215, 1.1.1.263, 1.1.1.265, 1.1.1.283, 1.1.1.71, 1.1.1.72, 1.1.1.79, 1.1.1.91
   H(+) + NADPH + acetaldehyde <-> ethanol + NADP(+)  (intracellular)
   Genes: AMIS_21590 or AMIS_21790 or AMIS_27050 or AMIS_58950 or AMIS_7250

6. ethanol:NAD+ oxidoreductase, EC 1.1.1.1, 1.1.1.6, 1.1.1.71, 1.1.1.78
   H(+) + NADH(2-) + acetaldehyde <-> ethanol + NAD(+)  (intracellular)
   Genes: AMIS_21590 or AMIS_21790 or AMIS_27050 or AMIS_58950 or AMIS_7250

7. ethanol:cytochrome c oxidoreductase, EC 1.1.2.8
   2 H(+) + 2 ferrocytochrome c + acetaldehyde <-> 2 ferricytochrome c + ethanol  (intracellular)
   Genes: AMIS_21590 or AMIS_21790 or AMIS_27050 or AMIS_58950 or AMIS_7250

8. ethanol:cytochrome c oxidoreductase, EC 1.1.2.7
   2 H(+) + 2 a reduced cytochrome cL + acetaldehyde <-> ethanol + 2 Cytochrome cL  (intracellular)
   Genes: AMIS_21590 or AMIS_21790 or AMIS_27050 or AMIS_58950 or AMIS_7250

9. enzyme N6-(dihydrolipoyl)lysine:NAD+ oxidoreductase, EC 1.8.1.4
   H(+) + NADH(2-) + Enzyme N6-(lipoyl)lysine <-> dihydrolipoylprotein + NAD(+)  (intracellular)
   Genes: AMIS_13890 or AMIS_25770 or AMIS_74540 or AMIS_13880 or AMIS_72780 or AMIS_75710 or AMIS_75720 or AMIS_13190 or AMIS_13170 or AMIS_33690 or AMIS_33700 or AMIS_33710 or AMIS_43120 or AMIS_760 or AMIS_770 or AMIS_780

10. acetyl-CoA:enzyme N6-(dihydrolipoyl)lysine S-acetyltransferase, EC 2.3.1.12
   dihydrolipoylprotein + acetyl-CoA(4-) <-> CoA + [Dihydrolipoyllysine-residue acetyltransferase] S-acetyldihydrolipoyllysine  (intracellular)
   Genes: AMIS_33690 or AMIS_760 or AMIS_13170 or AMIS_13890 or AMIS_25770 or AMIS_33700 or AMIS_33710 or AMIS_43120 or AMIS_74540 or AMIS_770 or AMIS_780

11. R03270, EC 1.2.4.1
   H(+) + [Dihydrolipoyllysine-residue acetyltransferase] S-acetyldihydrolipoyllysine + Thiamine diphosphate <-> 2-Hydroxyethyl-ThPP + Enzyme N6-(lipoyl)lysine  (intracellular)
   Genes: AMIS_13170 or AMIS_33700 or AMIS_33710 or AMIS_43120 or AMIS_770 or AMIS_780 or AMIS_13890 or AMIS_25770 or AMIS_33690 or AMIS_74540 or AMIS_760

12. pyruvate:thiamin diphosphate acetaldehydetransferase (decarboxylating), EC 1.2.4.1, 2.2.1.6, 4.1.1.1
   H(+) + H(+) + pyruvate + Thiamine diphosphate <-> CO(2) + 2-Hydroxyethyl-ThPP  (intracellular)
   Genes: AMIS_13170 or AMIS_33700 or AMIS_33710 or AMIS_43120 or AMIS_770 or AMIS_780 or AMIS_71210 or AMIS_71220 or AMIS_71480 or AMIS_13890 or AMIS_25770 or AMIS_33690 or AMIS_74540 or AMIS_760

13. GTP:oxaloacetate carboxy-lyase (adding GTP;phosphoenolpyruvate-forming), EC 4.1.1.32
   H(+) + oxaloacetate + GTP <-> CO(2) + GDP(2-) + phosphoenolpyruvate  (intracellular)
   Genes: AMIS_74370 or AMIS_7460

14. ITP:oxaloacetate carboxy-lyase (adding ITP; phosphoenolpyruvate-forming), EC 4.1.1.32, 4.1.1.49
   H(+) + CO(2) + phosphoenolpyruvate + IDP <-> ITP(3-) + oxaloacetate  (intracellular)
   Genes: AMIS_74370 or AMIS_7460

15. ATP:oxaloacetate carboxy-lyase (transphosphorylating;phosphoenolpyruvate-forming), EC 4.1.1.49
   CO(2) + ADP + phosphoenolpyruvate <-> ATP + oxaloacetate  (intracellular)
   Genes: AMIS_74370 or AMIS_7460

16. pyruvate:ferredoxin 2-oxidoreductase (CoA-acetylating), EC 1.2.7.-, 1.2.7.1
   H(+) + CO(2) + reduced ferredoxin + acetyl-CoA(4-) <-> CoA + oxidized ferredoxin + pyruvate  (intracellular)
   Genes: AMIS_13170 or AMIS_13890 or AMIS_25770 or AMIS_33690 or AMIS_33700 or AMIS_33710 or AMIS_43120 or AMIS_58960 or AMIS_74540 or AMIS_760 or AMIS_770 or AMIS_780

17. ATP:pyruvate 2-O-phosphotransferase, EC 2.7.1.40
   pyruvate + ATP <-> H(+) + ADP + phosphoenolpyruvate  (intracellular)
   Genes: AMIS_15730 or AMIS_11330 or AMIS_36040 or AMIS_39750

18. 2-phospho-D-glycerate hydro-lyase (phosphoenolpyruvate-forming), EC 4.2.1.11
   H2O + phosphoenolpyruvate <-> 2-phospho-D-glycerate  (intracellular)
   Genes: AMIS_7570

19. 2-Phospho-D-glycerate 2,3-phosphomutase, EC 5.4.2.1, 5.4.2.4
   3-phospho-D-glycerate <-> 2-phospho-D-glycerate  (intracellular)
   Genes: AMIS_11530 or AMIS_11900 or AMIS_13290 or AMIS_36310 or AMIS_48800 or AMIS_76010

20. (S)-Lactate:NAD+ oxidoreductase, EC 1.1.1.27
   H(+) + NADH(2-) + pyruvate <-> (S)-lactate + NAD(+)  (intracellular)
   Genes: AMIS_27210

21. ATP:D-fructose-6-phosphate 1-phosphotransferase, EC 2.7.1.11
   H(+) + D-fructofuranose 1,6-bisphosphate(4-) + ADP <-> ATP + beta-D-fructofuranose 6-phosphate(2-)  (intracellular)
   Genes: AMIS_14580 or AMIS_74290

22. D-Fructose-1,6-bisphosphate 1-phosphohydrolase, EC 3.1.3.11
   H2O + D-fructofuranose 1,6-bisphosphate(4-) <-> beta-D-fructofuranose 6-phosphate(2-) + phosphate  (intracellular)
   Genes: AMIS_74290 or AMIS_14580

23. alpha-D-Glucose 6-phosphate ketol-isomerase, EC 5.3.1.9
   beta-D-fructofuranose 6-phosphate(2-) <-> alpha-D-glucose 6-phosphate(2-)  (intracellular)
   Genes: AMIS_49140

24. alpha-D-Glucose 1-phosphate 1,6-phosphomutase, EC 5.4.2.10, 5.4.2.2, 5.4.2.5, 5.4.2.6, 5.4.2.8
   alpha-D-glucose 6-phosphate(2-) <-> alpha-D-glucose 1-phosphate(2-)  (intracellular)
   Genes: AMIS_48200

25. alpha-D-Glucose 6-phosphate ketol-isomerase, EC 5.1.3.15, 5.3.1.9
   alpha-D-glucose 6-phosphate(2-) <-> beta-D-glucose 6-phosphate(2-)  (intracellular)
   Genes: AMIS_49140

26. D-glucose-6-phosphate aldose-ketose-isomerase, EC 5.3.1.9
   beta-D-fructofuranose 6-phosphate(2-) <-> beta-D-glucose 6-phosphate(2-)  (intracellular)
   Genes: AMIS_49140

27. ATP:beta-D-glucose 6-phosphotransferase, EC 2.7.1.1, 2.7.1.2
   H(+) + beta-D-glucose 6-phosphate(2-) + ADP <-> beta-D-glucose + ATP  (intracellular)
   Genes: AMIS_14420 or AMIS_24620 or AMIS_77190 or AMIS_54510 or AMIS_68020

28. D-glucose 1-epimerase, EC 5.1.3.3
   beta-D-glucose <-> alpha-D-glucose  (intracellular)
   Genes: AMIS_24000

29. ATP:alpha-D-glucose 6-phosphotransferase, EC 2.7.1.1, 2.7.1.2
   H(+) + alpha-D-glucose 6-phosphate(2-) + ADP <-> ATP + alpha-D-glucose  (intracellular)
   Genes: AMIS_14420 or AMIS_24620 or AMIS_77190 or AMIS_54510 or AMIS_68020

30. Polyphosphate:D-glucose 6-phosphotransferase, EC 2.7.1.63
   an oligophosphate + alpha-D-glucose <-> an oligophosphate + alpha-D-glucose 6-phosphate(2-)  (intracellular)
   Genes: AMIS_54510 or AMIS_68020 or AMIS_14420 or AMIS_24620 or AMIS_77190

31. Polyphosphate:D-glucose 6-phosphotransferase, EC 2.7.1.63
   beta-D-glucose + an oligophosphate <-> an oligophosphate + beta-D-glucose 6-phosphate(2-)  (intracellular)
   Genes: AMIS_54510 or AMIS_68020 or AMIS_14420 or AMIS_24620 or AMIS_77190

32. Arbutin 6-phosphate glucohydrolase, EC 3.2.1.86
   H2O + arbutin 6-phosphate <-> hydroquinone + beta-D-glucose 6-phosphate(2-)  (intracellular)
   Genes: AMIS_55320

33. Salicin 6-phosphate glucohydrolase, EC 3.2.1.86
   H2O + salicin-6-phosphate <-> salicyl alcohol + beta-D-glucose 6-phosphate(2-)  (intracellular)
   Genes: AMIS_55320

34. ADP:D-glucose 6-phosphotransferase, EC 2.7.1.147
   H(+) + AMP + beta-D-glucose 6-phosphate(2-) <-> beta-D-glucose + ADP  (intracellular)
   Genes: AMIS_14420 or AMIS_24620 or AMIS_54510 or AMIS_68020 or AMIS_77190

35. alpha-D-Glucose 6-phosphate phosphohydrolase, EC 3.1.3.9
   H2O + alpha-D-glucose 6-phosphate(2-) <-> phosphate + alpha-D-glucose  (intracellular)
   Genes: AMIS_14420 or AMIS_24620 or AMIS_54510 or AMIS_68020 or AMIS_77190

36. ADP:D-glucose 6-phosphotransferase, EC 2.7.1.147
   H(+) + AMP + alpha-D-glucose 6-phosphate(2-) <-> ADP + alpha-D-glucose  (intracellular)
   Genes: AMIS_14420 or AMIS_24620 or AMIS_54510 or AMIS_68020 or AMIS_77190

37. ADP:D-fructose-6-phosphate 1-phosphotransferase, EC 2.7.1.146
   H(+) + AMP + D-fructofuranose 1,6-bisphosphate(4-) <-> ADP + beta-D-fructofuranose 6-phosphate(2-)  (intracellular)
   Genes: AMIS_14580 or AMIS_74290

38. ATP:3-phospho-D-glycerate 1-phosphotransferase, EC 2.7.2.3
   3-phosphonato-D-glyceroyl phosphate(4-) + ADP <-> 3-phospho-D-glycerate + ATP  (intracellular)
   Genes: AMIS_16110

39. Acetate:CoA ligase (AMP-forming), EC 6.2.1.1
   diphosphate(3-) + AMP + acetyl-CoA(4-) <-> CoA + acetate + ATP  (intracellular)
   Genes: AMIS_25560 or AMIS_3110

40. Acetate:CoA ligase (ADP-forming), EC 6.2.1.13
   CoA + acetate + ATP <-> acetyl-CoA(4-) + ADP + phosphate  (intracellular)
   Genes: AMIS_25560 or AMIS_3110